Alternate Carbon, Levulinate Metabolism in an organism or community that the file does not name
Subsystem of 892 (emmaatlls/git_repository_emma), a genome-scale metabolic model of an organism or community that the file does not name. It holds 7 reactions and 1 gene.
The model file names no subsystems; reactions are grouped by the subsystem or pathway that their identifiers have in BiGG, VMH, KEGG or MetaCyc, so a group may be only a fragment of its pathway.

1. Levulinate CoA ligase
   4 Oxopentanoate + ATP + CoA -> 4 Oxopentanoyl CoA + AMP + Diphosphate  (cytosol)

2. 4 Oxopentanoyl CoA 4 dehydrogenase (NAD)
   4 Oxopentanoyl CoA + H+ + NADH -> 4 Hydroxypentanoyl CoA + NAD+  (cytosol)
   Genes: OIDAAP_05381

3. 4 Hydroxypentanoyl CoA kinase
   4 Hydroxypentanoyl CoA + ATP -> 4 Phosphooxypentanoyl CoA + ADP + H+  (cytosol)

4. 4 (Phosphooxy pentanoyl CoA mutase
   4 Phosphooxypentanoyl CoA -> 3 Pentenoyl CoA + Phosphate  (cytosol)

5. 4 (Phosphooxy pentanoyl CoA mutase
   3 Pentenoyl CoA <-> 2 Pentenoyl CoA  (cytosol)

6. 4 (Phosphooxy pentanoyl CoA mutase
   2 Pentenoyl CoA + H2O -> 3-Hydroxypentoyl-CoA  (cytosol)

7. 4 Oxopentanoyl CoA 4 dehydrogenase (NADP)
   4 Oxopentanoyl CoA + H+ + NADPH -> 4 Hydroxypentanoyl CoA + NADP+  (cytosol)
   Genes: OIDAAP_05381